One subsystem of mycoides_protein (tomstoten/bionetwork_project), a genome-scale metabolic model of an organism or community that the file does not name: 3 reactions and 1 gene.
The model file names no subsystems; reactions are grouped by the subsystem or pathway that their identifiers have in BiGG, VMH, KEGG or MetaCyc, so a group may be only a fragment of its pathway.
The model names genes by KEGG entries, such as dex:HWD60_13890. These are probably homologs, not this organism's own genes.

1. (S)-3-Hydroxyisobutyryl-CoA hydro-lyase, EC 4.2.1.17
   Methacrylyl-CoA + H2O ⇌ (S)-3-Hydroxyisobutyryl-CoA  (cytosol)
   Genes: dex:HWD60_13890

2. Enoyl-Coa Hydratase, 3-Hydroxyisovaleryl-Coa Forming, EC 4.2.1.17
   Dimethylacryloyl-CoA + H2O ⇌ 3-Hydroxyisovaleryl-CoA  (cytosol)
   Genes: dex:HWD60_13890

3. Unsaturated Acyl-Coa Hydratase, EC 4.2.1.17
   2-methyl-3-hydroxy-butyryl-CoA ⇌ Tiglyl-CoA + H2O  (cytosol)
   Genes: dex:HWD60_13890

Subsystem: Valine, leucine and isoleucine degradation